Organism: Homo sapiens
Category: Metabolic

Reactions and transport
1. NADH + Dihydroxyacetone phosphate + Hydrogen Ion => NAD + Glycerol 3-phosphate; enzyme: Glycerol-3-phosphate dehydrogenase [NAD(+)], cytoplasmic (GPD1)
2. Glycerol 3-phosphate + cis-Vaccenoyl-CoA => Coenzyme A + LPA(18:1(11Z)/0:0); enzyme: Glycerol-3-phosphate acyltransferase 1, mitochondrial (GPAM)
3. Palmityl-CoA + LPA(18:1(11Z)/0:0) => Coenzyme A + PA(18:1(11Z)/16:0); enzyme: 1-acyl-sn-glycerol-3-phosphate acyltransferase alpha (AGPAT1)
4. Water + PA(18:1(11Z)/16:0) => DG(18:1(11Z)/16:0/0:0) + Phosphate; enzyme: Phosphatidate phosphatase LPIN1 (LPIN1)
5. DG(18:1(11Z)/16:0/0:0) + Meadoyl-CoA => Coenzyme A + TG(18:1(11Z)/16:0/20:3(5Z,8Z,11Z)); enzyme: Diacylglycerol O-acyltransferase 1 (DGAT1)

Linked pathways
Glycolysis via Dihydroxyacetone phosphate

Proteins
Glycerol-3-phosphate acyltransferase 1, mitochondrial (GPAM, Q9HCL2); Glycerol-3-phosphate dehydrogenase [NAD(+)], cytoplasmic (GPD1, P21695); 1-acyl-sn-glycerol-3-phosphate acyltransferase alpha (AGPAT1, Q99943); Diacylglycerol O-acyltransferase 1 (DGAT1, O75907); Phosphatidate phosphatase LPIN1 (LPIN1, Q14693)

Metabolites
Coenzyme A; DG(18:1(11Z)/16:0/0:0); Dihydroxyacetone phosphate; Glycerol 3-phosphate; Hydrogen Ion; LPA(18:1(11Z)/0:0); Meadoyl-CoA; NAD; NADH; PA(18:1(11Z)/16:0); Palmityl-CoA; Phosphate; TG(18:1(11Z)/16:0/20:3(5Z,8Z,11Z)); Water; cis-Vaccenoyl-CoA

Summary
A triglyceride (TG, triacylglycerol, TAG, or triacylglyceride) is an ester derived from glycerol and three fatty acids. Triglycerides are the main constituents of body fat in humans and other animals, as well as vegetable fat. They are also present in the blood to enable the bidirectional transference of adipose fat and blood glucose from the liver, and are a major component of human skin oils. (Wikipedia) De novo biosynthesis of triglycerides is also known as the phosphatidic acid pathway, and it is mainly associated with the liver and adipose tissue. All membrane-localized enzymes are coloured dark green in the image. First, dihydroxyacetone phosphate (or glycerone phosphate) from glycolysis is used by the cytosolic enzyme glycerol-3-phosphate dehydrogenase [NAD(+)] to synthesize sn-glycerol 3-phosphate. Second, the mitochondrial outer membrane enzyme glycerol-3-phosphate acyltransferase esterifies an acyl-group to the sn-1 position of sn-glycerol 3-phosphate to form 1-acyl-sn-glycerol 3-phosphate (lysophosphatidic acid or LPA). The next three steps are localized to the endoplasmic reticulum membrane. The enzyme 1-acyl-sn-glycerol-3-phosphate acyltransferase converts LPA into phosphatidic acid (1,2-diacyl-sn-glycerol 3-phosphate) by esterifying an acyl-group to the sn-2 position of the glycerol backbone. Next, magnesium-dependent phosphatidate phosphatase catalyzes the conversion of phosphatidic acid into diacylglycerol. Last, the enzyme diacylglycerol O-acyltransferase synthesizes triacylglycerol from diacylglycerol and a fatty acyl-CoA.

References
PMID 18238778, PMID 21873652, PMID 16214399, PMID 8944226, PMID 24549054, PMID 7772607, PMID 14702039, PMID 17974005

Pathway: De Novo Triacylglycerol Biosynthesis TG(18:1(11Z)/16:0/20:3(5Z,8Z,11Z)) (SMP0021699, PW022574)